Starch and sucrose metabolism in Arabidopsis thaliana
Subsystem of Model Exported from COBRA Toolbox (emilpaulitz/PCM), a genome-scale metabolic model of Arabidopsis thaliana. It holds 22 reactions and 68 genes.

1. Phosphoglucomutase, EC 5.4.2.2
   beta-D-glucose 6-phosphate ⇌ Glucose 1-phosphate  (chloroplast)
   Genes: LOC122007892 or LOC122007905 or lcl_NC_055998.1_prot_XP_042413317.1_2969 or lcl_NC_055999.1_prot_XP_042418003.1_3064 or lcl_NC_056000.1_prot_XP_042419361.1_1701 or lcl_NC_056000.1_prot_XP_042419378.1_1705 or lcl_NC_056001.1_prot_XP_042426646.1_1618
   KEGG R08639; MetaNetX MNXR145962

2. alpha-D-glucose 1,6-phosphomutase, EC 5.4.2.2
   2 H+, proton + Glucose 1-phosphate ⇌ D-Glucose 6-phosphate  (chloroplast)
   Genes: LOC122007892 or LOC122007905 or lcl_NC_056000.1_prot_XP_042419361.1_1701 or lcl_NC_056000.1_prot_XP_042419378.1_1705 or lcl_NC_056001.1_prot_XP_042426646.1_1618
   KEGG R08639; MetaNetX MNXR145962

3. D-glucose-6-phosphate aldose-ketose-isomerase, EC 5.3.1.9
   D-Glucose 6-phosphate ⇌ D-Fructose 6-phosphate  (chloroplast)
   Genes: LOC122000855 or LOC122005146 or LOC122019580 or lcl_NC_055986.1_prot_XP_042468059.1_937 or lcl_NC_055987.1_prot_XP_042432972.1_904 or lcl_NC_055998.1_prot_XP_042411261.1_462 or lcl_NC_055998.1_prot_XP_042411262.1_463 or lcl_NC_055998.1_prot_XP_042411263.1_464 or lcl_NC_055998.1_prot_XP_042411264.1_465 or lcl_NC_055999.1_prot_XP_042416006.1_532 or lcl_NC_055999.1_prot_XP_042416007.1_533 or lcl_NC_055999.1_prot_XP_042416008.1_534 or lcl_NC_055999.1_prot_XP_042416009.1_535 or lcl_NC_055999.1_prot_XP_042416010.1_536
   KEGG R00771; MetaNetX MNXR197738

4. UDP-glucose:D-fructose-6-phosphate 2-alpha-D-glucosyltransferase, EC 2.4.1.14
   UDP-Glucose + D-Fructose 6-phosphate → Uridine diphosphate + H+, proton + Sucrose 6'-phosphate  (chloroplast)
   Genes: Potri.018G124700 or Potri.018G025100 or Potri.006G064300 or Potri.017G057800 or Potri.013G095500 or Potri.001G317600
   Rhea 22172, 22173; KEGG R00766; MetaNetX MNXR152236
   Note: Evidence and GPR from Uniprot or BRENDA

5. UDP-glucose:D-fructose 2-alpha-D-glucosyltransferase, EC 2.4.1.13
   UDP-Glucose + D-Fructose ⇌ Uridine diphosphate + H+, proton + Sucrose  (chloroplast)
   Genes: SUS2
   Rhea 55092, 55093; KEGG R00806; MetaNetX MNXR198219
   Note: Evidence and GPR from Uniprot or BRENDA

6. G1P adenylyltransferase, EC 2.7.7.27
   Adenosine 5-triphosphate + H+, proton + Glucose 1-phosphate → Diphosphate, Pyrophosphate + ADP-Glucose  (chloroplast)
   Genes: (APS2 and APL2) or (APS2 and APL4) or (APS2 and APL3) or (APS2 and APL1) or (APL2 and (lcl_NC_055988.1_prot_XP_042459595.1_4762 or lcl_NC_055988.1_prot_XP_042459596.1_4764 or lcl_NC_055988.1_prot_XP_042460691.1_4763 or lcl_NC_055989.1_prot_XP_042464242.1_3964 or lcl_NC_055989.1_prot_XP_042465003.1_4806 or lcl_NC_055989.1_prot_XP_042465075.1_4881 or lcl_NC_055989.1_prot_XP_042466934.1_4880 or lcl_NC_055994.1_prot_XP_042391432.1_4457 or lcl_NC_055995.1_prot_XP_042396154.1_4510)) or (APL4 and (lcl_NC_055988.1_prot_XP_042459595.1_4762 or lcl_NC_055988.1_prot_XP_042459596.1_4764 or lcl_NC_055988.1_prot_XP_042460691.1_4763 or lcl_NC_055989.1_prot_XP_042464242.1_3964 or lcl_NC_055989.1_prot_XP_042465003.1_4806 or lcl_NC_055989.1_prot_XP_042465075.1_4881 or lcl_NC_055989.1_prot_XP_042466934.1_4880 or lcl_NC_055994.1_prot_XP_042391432.1_4457 or lcl_NC_055995.1_prot_XP_042396154.1_4510)) or (APL3 and (lcl_NC_055988.1_prot_XP_042459595.1_4762 or lcl_NC_055988.1_prot_XP_042459596.1_4764 or lcl_NC_055988.1_prot_XP_042460691.1_4763 or lcl_NC_055989.1_prot_XP_042464242.1_3964 or lcl_NC_055989.1_prot_XP_042465003.1_4806 or lcl_NC_055989.1_prot_XP_042465075.1_4881 or lcl_NC_055989.1_prot_XP_042466934.1_4880 or lcl_NC_055994.1_prot_XP_042391432.1_4457 or lcl_NC_055995.1_prot_XP_042396154.1_4510)) or (APL1 and (lcl_NC_055988.1_prot_XP_042459595.1_4762 or lcl_NC_055988.1_prot_XP_042459596.1_4764 or lcl_NC_055988.1_prot_XP_042460691.1_4763 or lcl_NC_055989.1_prot_XP_042464242.1_3964 or lcl_NC_055989.1_prot_XP_042465003.1_4806 or lcl_NC_055989.1_prot_XP_042465075.1_4881 or lcl_NC_055989.1_prot_XP_042466934.1_4880 or lcl_NC_055994.1_prot_XP_042391432.1_4457 or lcl_NC_055995.1_prot_XP_042396154.1_4510))
   Rhea 12120, 12121; KEGG R00948; MetaNetX MNXR145051

7. starch synthase, EC 2.4.1.21
   H2O, water + ADP-Glucose → Adenosine 5-diphosphate + H+, proton + Starch, X+1 glucose units  (chloroplast)
   Genes: LOC121970805 or LOC121976802 or LOC121976803 or LOC121980554 or LOC121984462 or LOC122010226 or LOC122011931 or LOC122016507 or lcl_NC_056000.1_prot_XP_042420721.1_3125
   KEGG R06049

8. ATP:D-fructose 6-phosphotransferase, EC 2.7.1.1, 2.7.1.4
   Adenosine 5-triphosphate + H+, proton + D-Fructose → Adenosine 5-diphosphate + D-Fructose 6-phosphate  (chloroplast)
   Genes: AT1G66430
   Rhea 16125, 16126; KEGG R00760; MetaNetX MNXR106668

9. UDP-glucose:glycogen 4-alpha-D-glucosyltransferase, EC 2.4.1.242
   UDP-Glucose + Starch, X+1 glucose units → Uridine diphosphate + H+, proton + Starch, X+2 glucose units  (chloroplast)
   Genes: LOC121971306 or LOC121972716 or LOC121976366 or LOC121987492
   KEGG R00292

10. starch synthase, EC 2.4.1.21
   ADP-Glucose + Starch, X+2 glucose units → Adenosine 5-diphosphate + H+, proton + Starch, X+3 glucose units  (chloroplast)
   Genes: LOC121970805 or LOC121976802 or LOC121976803 or LOC121980554 or LOC121984462 or LOC122010226 or LOC122011931 or LOC122016507 or lcl_NC_056000.1_prot_XP_042420721.1_3125
   KEGG R06049

11. disproportionating enzyme, EC 2.4.1.25
   2 Starch, X+3 glucose units → Glucose + Starch, X+5 glucose units  (chloroplast)
   Genes: LOC121989001 or LOC121997936
   KEGG R06069

12. amylase, EC 3.2.1.1, 3.2.1.2
   H2O, water + Starch, X+5 glucose units → Maltose + Starch, X+3 glucose units  (chloroplast)
   KEGG R06159

13. maltose glucohydrolase, EC 3.2.1.20
   H2O, water + Maltose → 2 Glucose  (chloroplast)
   Genes: LOC122007960 or LOC122014972
   KEGG R00028; MetaNetX MNXR184967

14. disproportionating enzyme, EC 2.4.1.25
   Maltose + Starch, X+1 glucose units → Glucose + Starch, X+2 glucose units  (chloroplast)
   Genes: LOC121989001 or LOC121997936
   KEGG R06069

15. disproportionating enzyme, EC 2.4.1.25
   Maltose + Starch, X+2 glucose units → Glucose + Starch, X+3 glucose units  (chloroplast)
   Genes: LOC121989001 or LOC121997936
   KEGG R06069

16. (starch) phosphorylase, EC 3.2.1.1, 2.4.1.1
   Orthophosphate + Starch, X+2 glucose units → Glucose 1-phosphate + Starch, X+1 glucose units  (chloroplast)
   Genes: AMY3 and (lcl_NC_055986.1_prot_XP_042464225.1_345 or lcl_NC_055987.1_prot_XP_042428368.1_279)

17. starch synthase, EC 2.4.1.21
   ADP-Glucose + Starch, X+1 glucose units → Adenosine 5-diphosphate + H+, proton + Starch, X+2 glucose units  (chloroplast)
   Genes: LOC121970805 or LOC121976802 or LOC121976803 or LOC121980554 or LOC121984462 or LOC122010226 or LOC122011931 or LOC122016507 or lcl_NC_056000.1_prot_XP_042420721.1_3125
   KEGG R06049

18. UDP-glucose:glycogen 4-alpha-D-glucosyltransferase, EC 2.4.1.242
   UDP-Glucose + Starch, X+2 glucose units → Uridine diphosphate + H+, proton + Starch, X+3 glucose units  (chloroplast)
   Genes: LOC121971306 or LOC121972716 or LOC121976366 or LOC121987492

19. ADP-glucose glucose-1-phosphohydrolase, EC 3.6.1.21
   H2O, water + ADP-Glucose → Adenosine 5-monophosphate + 2 H+, proton + Glucose 1-phosphate  (chloroplast)
   Genes: NUDX14
   KEGG R00951; MetaNetX MNXR152882
   Note: Imported from aragem model, gpr from Uniprot

20. sucrose glucohydrolase, EC 3.2.1.10, 3.2.1.20, 3.2.1.26, 3.2.1.48
   H2O, water + Sucrose → Glucose + D-Fructose  (chloroplast)
   KEGG R00801; MetaNetX MNXR146419
   Note: Evidence and GPR from Uniprot or BRENDA

21. sucrose-6F-phosphate phosphohydrolase, EC 3.1.3.24
   H2O, water + Sucrose 6'-phosphate → Orthophosphate + 2 H+, proton + Sucrose  (chloroplast)
   Genes: Potri.006G199800 or Potri.008G013300 or Potri.016G066100
   Rhea 19289, 19290; KEGG R00805; MetaNetX MNXR146446
   Note: Evidence and GPR from Uniprot or BRENDA

22. trehalose-6-phosphate phosphohydrolase, EC 3.1.3.12
   H2O, water + alpha,alpha'-Trehalose 6-phosphate → Orthophosphate + 2 H+, proton + alpha,alpha-Trehalose  (chloroplast)
   Genes: A0AAN7RLJ0
   Rhea 23420, 23421; KEGG R02778; MetaNetX MNXR146581
   Note: Imported from aragem model, gpr from Uniprot

Genes: LOC122007960, LOC122014972, LOC121971306, LOC121972716, LOC121976366, LOC121987492, LOC122000855, LOC122005146, LOC122019580, lcl_NC_055986.1_prot_XP_042468059.1_937, lcl_NC_055987.1_prot_XP_042432972.1_904, lcl_NC_055998.1_prot_XP_042411261.1_462, lcl_NC_055998.1_prot_XP_042411262.1_463, lcl_NC_055998.1_prot_XP_042411263.1_464, lcl_NC_055998.1_prot_XP_042411264.1_465, lcl_NC_055999.1_prot_XP_042416006.1_532, lcl_NC_055999.1_prot_XP_042416007.1_533, lcl_NC_055999.1_prot_XP_042416008.1_534, lcl_NC_055999.1_prot_XP_042416009.1_535, lcl_NC_055999.1_prot_XP_042416010.1_536, LOC122007892, LOC122007905, lcl_NC_056000.1_prot_XP_042419361.1_1701, lcl_NC_056000.1_prot_XP_042419378.1_1705, lcl_NC_056001.1_prot_XP_042426646.1_1618, lcl_NC_055998.1_prot_XP_042413317.1_2969, lcl_NC_055999.1_prot_XP_042418003.1_3064, APS2, APL2, APL4, APL3, APL1, lcl_NC_055988.1_prot_XP_042459595.1_4762, lcl_NC_055988.1_prot_XP_042459596.1_4764, lcl_NC_055988.1_prot_XP_042460691.1_4763, lcl_NC_055989.1_prot_XP_042464242.1_3964, lcl_NC_055989.1_prot_XP_042465003.1_4806, lcl_NC_055989.1_prot_XP_042465075.1_4881, lcl_NC_055989.1_prot_XP_042466934.1_4880, lcl_NC_055994.1_prot_XP_042391432.1_4457, lcl_NC_055995.1_prot_XP_042396154.1_4510, LOC121970805, LOC121976802, LOC121976803, LOC121980554, LOC121984462, LOC122010226, LOC122011931, LOC122016507, lcl_NC_056000.1_prot_XP_042420721.1_3125, LOC121989001, LOC121997936, AMY3, lcl_NC_055986.1_prot_XP_042464225.1_345, lcl_NC_055987.1_prot_XP_042428368.1_279, NUDX14, AT1G66430, A0AAN7RLJ0, SUS2, Potri.006G199800, Potri.008G013300, Potri.016G066100, Potri.018G124700, Potri.018G025100, Potri.006G064300, Potri.017G057800, Potri.013G095500, Potri.001G317600